GCA_013304445.1 (dienerlab/2026_strain_course): chorismate biosynthesis from 3-dehydroquinate
Organism: an organism or community that the file does not name
6 reactions and 6 genes.

- ATP + Shikimate → H+ + ADP + 3-phosphoshikimate in the cytosol. ATP:shikimate 3-phosphotransferase (EC 2.7.1.71), no gene assigned.
- Phosphoenolpyruvate + 3-phosphoshikimate ⇌ Phosphate + 5-O--1-Carboxyvinyl-3-phosphoshikimate in the cytosol. Phosphoenolpyruvate:3-phosphoshikimate 5-O-(1-carboxyvinyl)-transferase (EC 2.5.1.19), encoded by JAAITA010000016_1_48.
- 5-O--1-Carboxyvinyl-3-phosphoshikimate → Phosphate + Chorismate in the cytosol. 5-O-(1-Carboxyvinyl)-3-phosphoshikimate phosphate-lyase (chorismate-forming) (EC 4.2.3.5), encoded by JAAITA010000007_1_49.
- NADP + Shikimate ⇌ H+ + NADPH + 3-Dehydroshikimate in the cytosol. Shikimate:NADP+ 3-oxidoreductase (EC 1.1.1.25), encoded by JAAITA010000001_1_156 or JAAITA010000001_1_161 or JAAITA010000001_1_191.
- NADP + Shikimate ⇌ H+ + NADPH + 5-Dehydroshikimate in the cytosol. Shikimate:NADP+ 5-oxidoreductase (EC 1.1.1.25), encoded by JAAITA010000001_1_156 or JAAITA010000001_1_161 or JAAITA010000001_1_191.
- 5-Dehydroquinate → H2O + 3-Dehydroshikimate in the cytosol. 3-Dehydroquinate hydro-lyase (EC 4.2.1.10), encoded by JAAITA010000026_1_29.

Genes: JAAITA010000007_1_49, JAAITA010000001_1_156, JAAITA010000001_1_161, JAAITA010000001_1_191, JAAITA010000026_1_29, JAAITA010000016_1_48